One subsystem of genericHuman (SysBioChalmers/LiverCellMetabolismSimulation), a genome-scale metabolic model of Homo sapiens: 31 reactions and 27 genes.

- dolichyl-phosphate + O-D-mannosylprotein <=> [protein]-L-serine + dolichyl-phosphate-D-mannose in the cytosol. HMR_8378 (EC 2.4.1.109), encoded by POMT2 or POMT1.
- PI pool + UDP-N-acetylglucosamine => N-acetyl-D-glucosaminylphosphatidylinositol + UDP in the cytosol. HMR_8379 (EC 2.4.1.198), encoded by PIGQ or PIGH or PIGC or PYURF or PIGA or PIGP or PIGY.
- H2O + N-acetyl-D-glucosaminylphosphatidylinositol => 6-(alpha-D-glucosaminyl)-1-phosphatidyl-1D-myo-inositol + acetate in the cytosol. HMR_8380 (EC 3.5.1.89), encoded by PIGL.
- 6-(alpha-D-glucosaminyl)-1-phosphatidyl-1D-myo-inositol + palmitoyl-CoA => CoA + glucosaminyl-acylphosphatidylinositol in the cytosol. HMR_8381 (EC 2.3.-.-), encoded by ENSG00000184886.
- PI pool + UDP-N-acetylglucosamine => N-acetyl-D-glucosaminylphosphatidylinositol + UDP in the endoplasmic reticulum. HMR_7185 (EC 2.4.1.198), encoded by PIGQ or PIGH or PIGC or PYURF or PIGA or PIGP or PIGY.
- H2O + N-acetyl-D-glucosaminylphosphatidylinositol => 6-(alpha-D-glucosaminyl)-1-phosphatidyl-1D-myo-inositol + acetate in the endoplasmic reticulum. HMR_7186 (EC 3.5.1.89), encoded by PIGL.
- 6-(alpha-D-glucosaminyl)-1-phosphatidyl-1D-myo-inositol + H2O => 6-(alpha-D-glucosaminyl)-1D-myo-inositol + phosphatidate-LD-TAG pool in the endoplasmic reticulum. HMR_7188 (EC 3.1.4.50), encoded by GPLD1.
- 6-(alpha-D-glucosaminyl)-1-phosphatidyl-1D-myo-inositol + palmitoyl-CoA => CoA + glucosaminyl-acylphosphatidylinositol in the endoplasmic reticulum. HMR_7187 (EC 2.3.-.-), encoded by ENSG00000184886.
- dolichyl-phosphate-D-mannose + glucosaminyl-acylphosphatidylinositol => dolichyl-phosphate + mgacpail heparan sulfate in the endoplasmic reticulum. HMR_8383 (EC 2.4.1.-), encoded by PIGM or PIGX.
- dolichyl-phosphate-D-mannose + mgacpail heparan sulfate => dolichyl-phosphate + m2gacpail heparan sulfate in the endoplasmic reticulum. HMR_8384 (EC 2.4.1.-), encoded by PIGV.
- dolichyl-phosphate-D-mannose + m2gacpail heparan sulfate => dolichyl-phosphate + m3gacpail heparan sulfate in the endoplasmic reticulum. HMR_8385 (EC 2.4.1.-), encoded by PIGB.
- m3gacpail heparan sulfate + PE-LD pool => 1,2-diacylglycerol-LD-PE pool + em3gacpail heparan sulfate in the endoplasmic reticulum. HMR_8393, encoded by PIGF or PIGO or PIGG.
- em3gacpail heparan sulfate + PE-LD pool => 1,2-diacylglycerol-LD-PE pool + emem2gacpail heparan sulfate in the endoplasmic reticulum. HMR 8395, encoded by PIGF or PIGG.
- emem2gacpail heparan sulfate + PE-LD pool => 1,2-diacylglycerol-LD-PE pool + gpi heparan sulfate in the endoplasmic reticulum. HMR 8399 (EC 2.7.-.-), encoded by PIGN.
- glycophosphatidylinositol-(GPI)-anchored-protein-precursor + gpi heparan sulfate => gpi_prot heparan sulfate + gpi_sig in the endoplasmic reticulum. HMR_8404, encoded by PIGS or PIGU or PIGT or PIGK or GPAA1.
- gpi_prot heparan sulfate + H2O => dgpi_prot heparan sulfate + palmitate in the endoplasmic reticulum. HMR_8405 (EC 3.1.-.-), encoded by PGAP1.
- em3gacpail heparan sulfate + PE-LD pool => 1,2-diacylglycerol-LD-PE pool + em2emgacpail heparan sulfate in the endoplasmic reticulum. HMR 8397 (EC 2.7.-.-), encoded by PIGN.
- dolichyl-phosphate-D-mannose + em2emgacpail heparan sulfate => dolichyl-phosphate + mem2emgacpail heparan sulfate in the endoplasmic reticulum. HMR_8390 (EC 2.4.1.-), encoded by PIGZ.
- glycophosphatidylinositol-(GPI)-anchored-protein-precursor + mem2emgacpail heparan sulfate => gpi_sig + mem2emgacpail_prot heparan sulfate in the endoplasmic reticulum. HMR_8407, encoded by PIGS or PIGU or PIGT or PIGK or GPAA1.
- em2emgacpail heparan sulfate + PE-LD pool => 1,2-diacylglycerol-LD-PE pool + gpi heparan sulfate in the endoplasmic reticulum. HMR_8398, encoded by PIGF or PIGG.
- em2emgacpail heparan sulfate + glycophosphatidylinositol-(GPI)-anchored-protein-precursor => em2emgacpail_prot heparan sulfate + gpi_sig in the endoplasmic reticulum. HMR_8402, encoded by PIGS or PIGU or PIGT or PIGK or GPAA1.
- em2emgacpail_prot heparan sulfate + H2O => dem2emgacpail_prot heparan sulfate + palmitate in the endoplasmic reticulum. HMR_8403 (EC 3.1.-.-), encoded by PGAP1.
- m3gacpail heparan sulfate + PE-LD pool => 1,2-diacylglycerol-LD-PE pool + m2emgacpail heparan sulfate in the endoplasmic reticulum. HMR_8394 (EC 2.7.-.-), encoded by PIGN.
- dolichyl-phosphate-D-mannose + m2emgacpail heparan sulfate => dolichyl-phosphate + m3emgacpail heparan sulfate in the endoplasmic reticulum. HMR_8389 (EC 2.4.1.-), encoded by PIGZ.
- m3emgacpail heparan sulfate + PE-LD pool => 1,2-diacylglycerol-LD-PE pool + mem2emgacpail heparan sulfate in the endoplasmic reticulum. HMR_8401, encoded by PIGF or PIGO or PIGG.
- m2emgacpail heparan sulfate + PE-LD pool => 1,2-diacylglycerol-LD-PE pool + em2emgacpail heparan sulfate in the endoplasmic reticulum. HMR_8396, encoded by PIGF or PIGO or PIGG.
- glycophosphatidylinositol-(GPI)-anchored-protein-precursor + m3gacpail heparan sulfate => gpi_sig + m3gacpail_prot heparan sulfate in the endoplasmic reticulum. HMR_8406, encoded by PIGS or PIGU or PIGT or PIGK or GPAA1.
- m2gacpail heparan sulfate + PE-LD pool => 1,2-diacylglycerol-LD-PE pool + memgacpail heparan sulfate in the endoplasmic reticulum. HMR_8392 (EC 2.7.-.-), encoded by PIGN.
- dolichyl-phosphate-D-mannose + memgacpail heparan sulfate => dolichyl-phosphate + m2emgacpail heparan sulfate in the endoplasmic reticulum. HMR_8388 (EC 2.4.1.-), encoded by PIGB.
- mgacpail heparan sulfate + PE-LD pool => 1,2-diacylglycerol-LD-PE pool + emgacpail heparan sulfate in the endoplasmic reticulum. HMR_8391 (EC 2.7.-.-), encoded by PIGN.
- dolichyl-phosphate-D-mannose + emgacpail heparan sulfate => dolichyl-phosphate + memgacpail heparan sulfate in the endoplasmic reticulum. HMR_8387 (EC 2.4.1.-), encoded by PIGV.

Genes: GPLD1, POMT2, POMT1, PIGQ, PIGH, PIGC, PYURF, PIGA, PIGP, PIGY, PIGL, ENSG00000184886, PIGM, PIGX, PIGV, PIGB, PIGZ, PIGN, PIGF, PIGO, PIGG, PIGS, PIGU, PIGT, PIGK, GPAA1, PGAP1

Subsystem: Glycosylphosphatidylinositol (GPI)-anchor biosynthesis